A KEGG organism pathway
Organism: Gardnerella vaginalis ATCC 14019 (Prokaryotes > Bacteria > Actinomycetota > Gardnerella)
The steps and any description are KEGG's general ones. This genome's genes are matched to them by orthology.

Interactions and regulation (reference wiring, genes placed by orthology):
beta-Lactam antibiotics inhibits HMPREF0421_20468 [ftsI]/HMPREF0421_20467 [ftsI].
beta-Lactam antibiotics indirectly activates HMPREF0421_21083 [oppA] group (HMPREF0421_21083 [oppA], HMPREF0421_21082 [oppB], HMPREF0421_21081 [oppC], HMPREF0421_21080 [oppF]).

Genes:
HMPREF0421_21083: ABC transporter, substrate-binding protein, family 5 [K15580]
HMPREF0421_21082: ABC transporter, permease protein [K15581]
HMPREF0421_21081: ABC transporter, permease protein [K15582]
HMPREF0421_21080: putative phosphonate C-P lyase system protein PhnK [K10823]
HMPREF0421_20468: penicillin-binding protein, transpeptidase domain protein [K03587; EC 3.4.16.4]
HMPREF0421_20467: penicillin-binding protein dimerization domain protein [K03587; EC 3.4.16.4]

This pathway is beta-Lactam resistance - Gardnerella vaginalis ATCC 14019.
KEGG pathway gvg01501
Class: Human Diseases > Drug resistance: antimicrobial

The beta-lactam antibiotics are the most widely used group of antibiotics, which exert their effect by interfering with the structural crosslinking of peptidoglycans in bacterial cell walls. Over the past decades, a rapid increase in the number of beta-lactam-resistant clinical isolates is observed. Bacterial resistance to beta-lactam antibiotics can be achieved by any of the following strategies: producing inactivating enzymes called beta-lactamases, altering the beta-lactam targets of penicillin-binding proteins (PBPs), reducing transport of beta-lactams into the periplasmic space via changes in porins, and using the mechanisms for exclusion of beta-lactams by way of efflux pumps. Resistance may result from intrinsic properties of organisms, through gene mutations, and through plasmid- and transposon-specified genes.
